Alanine, aspartate and glutamate metabolism in an organism or community that the file does not name
Subsystem of Vibrio_SEED_model (ashi198/FBA_analysis), a genome-scale metabolic model of an organism or community that the file does not name. It holds 17 reactions and 26 genes.
The model file names no subsystems; reactions are grouped by the subsystem or pathway that their identifiers have in BiGG, VMH, KEGG or MetaCyc, so a group may be only a fragment of its pathway.

reaction | equation | compartment | EC | gene rule | PMID
rxn00262_c0: L-Aspartic acid:oxygen oxidoreductase (deaminating) | H2O + O2 + L-Aspartate → NH3 + H2O2 + Oxaloacetate | cytosol_0 | 1.4.3.16, 1.4.3.2 | fig|6666666.1014822.peg.2079 | -
rxn00260_c0: L-Aspartate:2-oxoglutarate aminotransferase | 2-Oxoglutarate + L-Aspartate ⇌ L-Glutamate + Oxaloacetate | cytosol_0 | 2.6.1.1 | fig|6666666.1014822.peg.298 or fig|6666666.1014822.peg.1864 or fig|6666666.1014822.peg.3825 | -
rxn00555_c0: L glutamine D fructose 6 phosphate isomerase deaminating | L-Glutamine + D-fructose-6-phosphate ⇌ L-Glutamate + D-Glucosamine phosphate | cytosol_0 | 2.6.1.16 | fig|6666666.1014822.peg.4392 | -
rxn00503_c0: S 1 pyrroline 5 carboxylate NAD plus oxidoreductase | 2 H2O + NAD + 1-Pyrroline-5-carboxylate ⇌ NADH + L-Glutamate + H+ | cytosol_0 | 1.5.1.12 | fig|6666666.1014822.peg.3898 | -
rxn00182_c0: L-Glutamate:NAD+ oxidoreductase (deaminating) | H2O + NAD + L-Glutamate ⇌ NADH + NH3 + 2-Oxoglutarate + H+ | cytosol_0 | 1.4.1.2, 1.4.1.3, 1.4.1.4 | fig|6666666.1014822.peg.1365 | -
rxn01204_c0: 4-Aminobutanoate:2-oxoglutarate aminotransferase | 2-Oxoglutarate + GABA ⇌ L-Glutamate + 4-Oxobutanoate | cytosol_0 | 2.6.1.19 | fig|6666666.1014822.peg.1883 | -
rxn00187_c0: L-Glutamate:ammonia ligase (ADP-forming) | ATP + NH3 + L-Glutamate → ADP + Phosphate + L-Glutamine + H+ | cytosol_0 | 6.3.1.2 | fig|6666666.1014822.peg.1035 | -
rxn00416_c0: L-aspartate:L-glutamine amido-ligase (AMP-forming) | H2O + ATP + L-Aspartate + L-Glutamine → PPi + AMP + L-Glutamate + 2 H+ + L-Asparagine | cytosol_0 | 6.3.5.4 | fig|6666666.1014822.peg.2441 | -
rxn00194_c0: L glutamate 1 carboxy lyase 4 aminobutanoate forming | L-Glutamate + H+ → CO2 + GABA | cytosol_0 | 4.1.1.15 | (fig|6666666.1014822.peg.4423 or fig|6666666.1014822.peg.4816) or fig|6666666.1014822.peg.282 | -
rxn00085_c0: L-Glutamate:NADP+ oxidoreductase (transaminating) | NADP + 2 L-Glutamate ⇌ NADPH + 2-Oxoglutarate + L-Glutamine + H+ | cytosol_0 | 1.4.1.13 | (fig|6666666.1014822.peg.1541 or fig|6666666.1014822.peg.1539) and (fig|6666666.1014822.peg.1776 or fig|6666666.1014822.peg.1538 or fig|6666666.1014822.peg.4444 or fig|6666666.1014822.peg.1540) | -
rxn00189_c0: L-Glutamine amidohydrolase | H2O + L-Glutamine → NH3 + L-Glutamate | cytosol_0 | 3.5.1.2, 3.5.1.38, 6.3.5.4 | fig|6666666.1014822.peg.2040 | -
rxn00272_c0: L-Alanine:glyoxylate aminotransferase | L-Alanine + Glyoxalate ⇌ Pyruvate + Glycine | cytosol_0 | 2.6.1.44 | fig|6666666.1014822.peg.1692 and fig|6666666.1014822.peg.1692 | -
rxn00278_c0: L-Alanine:NAD+ oxidoreductase (deaminating) | H2O + NAD + L-Alanine ⇌ NADH + NH3 + Pyruvate + H+ | cytosol_0 | 1.4.1.1 | fig|6666666.1014822.peg.4563 | -
rxn00113_c0: Carbon dioxide ammonia ligase ADP forming carbamate phosphorylating | H2O + 2 ATP + CO2 + NH3 ⇌ 2 ADP + Phosphate + 3 H+ + Carbamoylphosphate | cytosol_0 | 6.3.4.16, 6.3.4.16- | fig|6666666.1014822.peg.2095 | -
rxn01434_c0: L-Citrulline:L-aspartate ligase (AMP-forming) | ATP + L-Aspartate + Citrulline ⇌ PPi + AMP + 2 H+ + L-Argininosuccinate | cytosol_0 | 6.3.4.5 | fig|6666666.1014822.peg.90 | -
rxn00802_c0: 2 Nomega L argininosuccinate arginine lyase fumarate forming | L-Argininosuccinate ⇌ L-Arginine + Fumarate | cytosol_0 | 4.3.2.1 | fig|6666666.1014822.peg.91 | -
rxn00347_c0: L-Aspartate ammonia-lyase | L-Aspartate ⇌ NH3 + Fumarate | cytosol_0 | 3.5.1.38, 4.3.1.1 | fig|6666666.1014822.peg.56 | -